KBase model GCF_000330885.1, a genome-scale metabolic model of Rhizobium tropici CIAT 899: subsystems with one or two reactions
The model file names no subsystems; reactions are grouped by the subsystem or pathway that their identifiers have in BiGG, VMH, KEGG or MetaCyc, so a group may be only a fragment of its pathway.

Biosynthesis of siderophore group nonribosomal peptides
- H2O + Isochorismate => Pyruvate + 2,3-Dihydroxy-2,3-dihydrobenzoate in the cytosol. Isochorismate pyruvate-hydrolase (EC 3.3.2.1), encoded by RTCIAT899_RS30475 and RTCIAT899_RS01200 and RTCIAT899_RS01995 and RTCIAT899_RS30490.

Cysteine Metabolism
- H2O + ATP + GTP + Sulfate <=> Phosphate + PPi + GDP + H+ + APS in the cytosol. Sulfate adenyltransferase, encoded by RTCIAT899_RS04880 and RTCIAT899_RS04885 and RTCIAT899_RS20785.
- H2S2O3 + O-Acetyl-L-serine + trdrd => Acetate + H+ + Sulfite + L-Cysteine + trdox in the cytosol. O3-acetyl-L-serine:thiosulfate 2-amino-2-carboxyethyltransferase (reducing, L-cysteine-forming) (EC 2.5.1.47, 2.5.1.49), encoded by RTCIAT899_RS01990.

glycerol-3-phosphate to cytochrome bo oxidase electron transfer
- Glycerol-3-phosphate + Ubiquinone-8 => Glycerone-phosphate + Ubiquinol-8 in the cytosol. sn-glycerol 3-phosphate:ubiquinone-8 oxidoreductase (EC 1.1.5.3, 1.1.99.5), encoded by RTCIAT899_RS16540.
- Glycerol-3-phosphate + 2-Demethylmenaquinone 8 => Glycerone-phosphate + 2-Demethylmenaquinol 8 in the cytosol. anaerobic glycerol-3-phosphate dehydrogenase (EC 1.1.5.3, 1.1.99.5), encoded by RTCIAT899_RS16540.

superpathway of (Kdo)2-lipid A biosynthesis
- D-Arabinose5-phosphate <=> D-Ribulose5-phosphate in the cytosol. D-arabinose-5-phosphate aldose-ketose-isomerase (EC 5.3.1.13), encoded by RTCIAT899_RS14975.

(aminomethyl)phosphonate degradation
- H2O + PPi => 2 Phosphate + H+ in the cytosol. diphosphate phosphohydrolase (EC 3.6.1.1), encoded by RTCIAT899_RS16835.

Methionine Metabolism
- L-Serine + Homocysteine <=> H2O + Cystathionine in the cytosol. L-Serine hydro-lyase (adding homocysteine) (EC 4.2.1.22), encoded by RTCIAT899_RS23320.

Taurine and hypotaurine metabolism
- ATP + Acetate <=> ADP + Acetylphosphate in the cytosol. ATP:acetate phosphotransferase (EC 2.7.2.1, 2.7.2.15), encoded by RTCIAT899_RS30875.

Polycyclic aromatic hydrocarbon degradation
- NADH + O2 + 2 H+ + 1-Hydroxy-2-naphthoate => H2O + NAD + CO2 + 1,2-Naphthalenediol in the cytosol. 1-hydroxy-2-naphthoate,NADH:oxygen oxidoreductase (2-hydroxylating, decarboxylating) (EC 1.14.13.1, 1.14.13.135), encoded by RTCIAT899_RS26650 and RTCIAT899_RS30555 and RTCIAT899_RS26275 and RTCIAT899_RS08335.

Transport, Vacuolar
- H2O [cytosol] => H2O [extracellular space]. H2Ot5, no gene assigned.
- L-Lysine [cytosol] + H+ [extracellular space] <=> L-Lysine [extracellular space] + H+ [cytosol]. L-lysine transport out via proton antiport reversible, encoded by RTCIAT899_RS09165 and RTCIAT899_RS10870 and RTCIAT899_RS04595 and RTCIAT899_RS03780.

Purine and Pyrimidine Biosynthesis
- S-Dihydroorotate + Menaquinone 8 => Orotate + Menaquinol 8 in the cytosol. dihydroorotic acid (menaquinone-8) (EC 1.3.3.1), encoded by RTCIAT899_RS02950.

Transport, extracellular
- Ca2+ [cytosol] + H+ [extracellular space] <=> Ca2+ [extracellular space] + H+ [cytosol]. calcium transport in/out via proton antiporter (EC 2.A.19.-.-), encoded by RTCIAT899_RS12410.
- Phosphate [extracellular space] + 3 Na+ [extracellular space] <=> Phosphate [cytosol] + 3 Na+ [cytosol]. phosphate transport in/out via three Na+ symporter (EC 2.A.58.-.-), encoded by RTCIAT899_RS23895.

poly(ribitol phosphate) wall teichoic acid biosynthesis I (B. subtilis)
- UDP-N-acetyl-D-mannosamine + Undecaprenyl diphospho N-acetyl-glucosamine <=> UDP + N-Acetyl-beta-D-mannosaminyl-1,4-N-acetyl-D- glucosaminyldiphosphoundecaprenol in the cytosol. UDP-N-acetyl-D-mannosamine:N-acetyl-beta-D-glucosaminyldiphosphoundecaprenol beta-1,4-N-acetylmannosaminyltransferase (EC 2.4.1.187), encoded by RTCIAT899_RS03440 and RTCIAT899_RS24865.

Cyanoamino acid metabolism
- L-Glutamate + L-3-Cyanoalanine <=> H2O + gamma-Glutamyl-beta-cyanoalanine in the cytosol. (5-Glutamyl)-peptide:amino-acid 5-glutamyltransferase (EC 2.3.2.2), encoded by RTCIAT899_RS28505 and RTCIAT899_RS23435 and RTCIAT899_RS23580 and RTCIAT899_RS14220 and RTCIAT899_RS25170.

Vitamin B12 metabolism
- 0.5 O2 + H+ + Precorrin 3A <=> Precorrin 3B in the cytosol. Precorrin 3A + Oxygen <=> Precorrin 3B, encoded by RTCIAT899_RS28975.

Butirosin and neomycin biosynthesis
- NADH + FMN + 2 H+ => NAD + FMNH2 in the cytosol. FMNH2:NAD+ oxidoreductase (EC 1.5.1.-, 1.5.1.29, 1.5.1.39), encoded by RTCIAT899_RS19290 and RTCIAT899_RS21985 and RTCIAT899_RS19820 and RTCIAT899_RS25295.

superpathway of phospholipid biosynthesis I (bacteria)
- Glycerol-3-phosphate + strcoa => CoA + 1-octadecanoyl-sn-glycerol 3-phosphate in the cytosol. acyl-CoA:sn-glycerol-3-phosphate 1-O-acyltransferase (EC 2.3.1.15), encoded by RTCIAT899_RS07050 and RTCIAT899_RS06475.

Peptidoglycan Metabolism
- ATP + NH3 + Undecaprenyl-diphospho-N-acetylmuramoyl-(N-acetylglucosamine)-L-alanyl-D-glutamyl-L-lysyl-D-alanyl-D-alanine => ADP + Phosphate + H+ + Undecaprenyl-diphospho-N-acetylmuramoyl-(N-acetylglucosamine)-L-alanyl-D-glutaminyl-L-lysyl-D-alanyl-D-alanine in the cytosol. Undecaprenyl-diphospho-N-acetylmuramoyl-(N-acetylglucosamine)- (EC 6.3.1.2), encoded by RTCIAT899_RS31235 and RTCIAT899_RS08830.

superoxide radicals degradation
- 2 H+ + 2 O2- => O2 + H2O2 in the cytosol. Superoxide:superoxide oxidoreductase (EC 1.15.1.1), encoded by RTCIAT899_RS05175 or RTCIAT899_RS05830.

superpathway of chorismate metabolism
- H2O + GTP => Formate + H+ + 7,8-Dihydroneopterin 3'-triphosphate in the cytosol. GTP 7,8-8,9-dihydrolase (EC 3.5.4.16), encoded by RTCIAT899_RS09275 and RTCIAT899_RS19020.
- 1-4-Dihydroxy-2-naphthoate + Farnesylfarnesylgeraniol => CO2 + PPi + 2-Demethylmenaquinol 8 in the cytosol. 1,4-dihydroxy-2-naphthoate octaprenyltransferase (EC 2.5.1.74), no gene assigned.

choline-O-sulfate degradation
- H2O + Choline sulfate => Sulfate + H+ + Choline in the cytosol. Choline sulfate sulfohydrolase (EC 3.1.6.6), encoded by RTCIAT899_RS02060.

Methane metabolism
- D-fructose-1,6-bisphosphate <=> Glycerone-phosphate + Glyceraldehyde3-phosphate in the cytosol. D-fructose-1,6-bisphosphate D-glyceraldehyde-3-phosphate-lyase (glycerone-phosphate-forming) (EC 4.1.2.13), encoded by RTCIAT899_RS25035.

Citric Acid Cycle
- Fumarate + Menaquinol 8 <=> Succinate + Menaquinone 8 in the cytosol. fumarate reductase (EC 1.3.99.1), encoded by RTCIAT899_RS16740 or (RTCIAT899_RS16745 and RTCIAT899_RS16750) or (RTCIAT899_RS16735 and RTCIAT899_RS16740).
- Fumarate + 2-Demethylmenaquinol 8 <=> Succinate + 2-Demethylmenaquinone 8 in the cytosol. fumarate reductase (EC 1.3.99.1), encoded by RTCIAT899_RS16740 or (RTCIAT899_RS16745 and RTCIAT899_RS16750) or (RTCIAT899_RS16735 and RTCIAT899_RS16740).

Dioxin degradation
- NADH + O2 + 2 H+ + SALC => H2O + NAD + CO2 + Catechol in the cytosol. salicylate,NADH:oxygen oxidoreductase (1-hydroxylating, decarboxylating) (EC 1.14.13.1), encoded by RTCIAT899_RS26650 and RTCIAT899_RS30555 and RTCIAT899_RS26275 and RTCIAT899_RS08335.

Oxidoreduction of electron transfer metabolites
- NADH [cytosol] + 4.5 H+ [cytosol] + Ubiquinone-8 [cytosol] <=> NAD [cytosol] + 3.5 H+ [extracellular space] + Ubiquinol-8 [cytosol]. NADH dehydrogenase (ubiquinone-8 & 3.5 protons) (EC 1.6.5.3), encoded by RTCIAT899_RS06865 and RTCIAT899_RS06875 and RTCIAT899_RS06870 and RTCIAT899_RS06885 and RTCIAT899_RS06905 and RTCIAT899_RS06895 and RTCIAT899_RS06900 and RTCIAT899_RS06890 and RTCIAT899_RS06835 and RTCIAT899_RS06845 and RTCIAT899_RS06840 and RTCIAT899_RS06830 and RTCIAT899_RS06855 and RTCIAT899_RS06860 and RTCIAT899_RS06880.

rubber biosynthesis
- Isopentenyldiphosphate + Farnesyldiphosphate => PPi + H+ + trans,trans,cis-Geranylgeranyl diphosphate in the cytosol. Farnesyl diphosphate:Isopentenyl diphosphate farnesyl cistransferase (EC 2.5.1.-), encoded by RTCIAT899_RS08425.

Alanine and Aspartate Metabolism
- H2O + FAD + H+ + D-Alanine <=> NH3 + Pyruvate + FADH2 in the cytosol. D-Amino acid dehydrogenase (EC 1.4.99.1), encoded by RTCIAT899_RS23120 and RTCIAT899_RS23215 and RTCIAT899_RS03670 and RTCIAT899_RS28955.

heterolactic fermentation
- NAD + 6-Phospho-D-gluconate <=> NADH + CO2 + D-Ribulose5-phosphate in the cytosol. rxn11040 (EC 1.1.1.343, 1.1.1.44), encoded by RTCIAT899_RS09130 and RTCIAT899_RS09980.

ATP biosynthesis
- ADP [cytosol] + Phosphate [cytosol] + 4 H+ [extracellular space] <=> H2O [cytosol] + ATP [cytosol] + 3 H+ [cytosol]. F(1)-ATPase (EC 3.6.3.14, 7.1.2.2), encoded by RTCIAT899_RS16600 and RTCIAT899_RS04120 and RTCIAT899_RS16580 and RTCIAT899_RS16590 and RTCIAT899_RS16585 and RTCIAT899_RS16595.

Biotin metabolism
- S-Adenosyl-L-methionine + 8-Amino-7-oxononanoate <=> 7-8-Diaminononanoate + S-Adenosyl-4-methylthio-2-oxobutanoate in the cytosol. S-Adenosyl-L-methionine:8-amino-7-oxononanoate aminotransferase (EC 2.6.1.62), encoded by RTCIAT899_RS28510 and RTCIAT899_RS30320 and RTCIAT899_RS21235.

adenosylcobalamin biosynthesis II (aerobic)
- S-Adenosyl-L-methionine + UroporphyrinogenIII <=> S-Adenosyl-homocysteine + H+ + Precorrin 1 in the cytosol. S-adenosyl-L-methionine:uroporphyrinogen-III C-methyltransferase (EC 2.1.1.107), encoded by RTCIAT899_RS08625 and RTCIAT899_RS10460.
- S-Adenosyl-L-methionine + Precorrin 1 <=> S-Adenosyl-homocysteine + Precorrin 2 in the cytosol. S-adenosyl-L-methionine:precorrin-1 C-methyltransferase (EC 2.1.1.107), encoded by RTCIAT899_RS08625 and RTCIAT899_RS10460.

aerobic respiration I (cytochrome c)
- NADH + H+ + Ubiquinone-8 => NAD + Ubiquinol-8 in the cytosol. dihydronicotinamide adenine dinucleotide-coenzyme Q reductase (EC 1.6.5.2, 1.6.5.3, 1.6.5.9), encoded by RTCIAT899_RS10780 and RTCIAT899_RS19275.
- Succinate + Ubiquinone-8 <=> Fumarate + Ubiquinol-8 in the cytosol. fumarate reductase complex (i.e. FRD, involved in anaerobic respiration, repressed in aerobic respiration) (EC 1.3.5.1, 1.3.99.1), encoded by RTCIAT899_RS16740 or (RTCIAT899_RS16745 and RTCIAT899_RS16750) or (RTCIAT899_RS16735 and RTCIAT899_RS16740).

L-methionine salvage from L-homocysteine
- Homocysteine + S-Methyl-L-methionine <=> 2 L-Methionine + H+ in the cytosol. S-methylmethionine homocysteine transmethylase (EC 2.1.1.10), encoded by RTCIAT899_RS23900.

long-chain fatty acid activation
- ATP + CoA + ocdca => PPi + AMP + H+ + strcoa in the cytosol. acyl-coenzyme A ligase (EC 6.2.1.3), encoded by RTCIAT899_RS02740 and RTCIAT899_RS28815 and RTCIAT899_RS27655.
- ATP + CoA + Myristic acid => PPi + AMP + H+ + Myristoyl-CoA in the cytosol. acyl-coenzyme A ligase (EC 6.2.1.3), encoded by RTCIAT899_RS02740 and RTCIAT899_RS28815 and RTCIAT899_RS27655.

Methionine and cysteine metabolism
- Succinate + H+ + Cystathionine <=> L-Cysteine + O-Succinyl-L-homoserine in the cytosol. O-Succinyl-L-homoserine succinate-lyase (adding cysteine) (EC 2.5.1.48), encoded by RTCIAT899_RS27115 and RTCIAT899_RS27640 and RTCIAT899_RS29625.

L-valine degradation I
- FADH2 + Methacrylyl-CoA => FAD + H+ + Isobutyryl-CoA in the cytosol. isobutyryl-CoA dehydrogenase (EC 1.3.8.-), encoded by RTCIAT899_RS28190.

Valine, leucine, and isoleucine metabolism
- NAD + 3-Hydroxyisobutyrate <=> NADH + H+ + 3-Oxo-2-methylpropanoate in the cytosol. 3-Hydroxy-2-methylpropanoate:NAD+ oxidoreductase (EC 1.1.1.31), encoded by (RTCIAT899_RS14870 and RTCIAT899_RS03120 and RTCIAT899_RS27400) or (RTCIAT899_RS03045 and RTCIAT899_RS26785 and RTCIAT899_RS14170).

Carbon fixation pathways in prokaryotes
- Fumarate + FADH2 => FAD + Succinate + H+ in the cytosol. Succinate:(acceptor) oxidoreductase (EC 1.3.99.1), encoded by RTCIAT899_RS16750 or RTCIAT899_RS16745 or (RTCIAT899_RS16735 and RTCIAT899_RS16740).

superpathway of cytosolic glycolysis (plants), pyruvate dehydrogenase and TCA cycle
- NAD + CoA + 2-Oxoglutarate <=> NADH + CO2 + Succinyl-CoA in the cytosol. 2-Oxoglutarate dehydrogenase complex (EC 1.2.1.M9, 1.2.4.2, 1.8.1.4), encoded by RTCIAT899_RS16695 or RTCIAT899_RS16660 or RTCIAT899_RS16685.

Carbohydrates and related molecules
- H+ + Tartrate => CO2 + Glycerate in the cytosol. (R,R)-tartrate carboxy-lyase (D-glycerate-forming) (EC 4.1.1.73), encoded by RTCIAT899_RS30295.

trehalose biosynthesis I
- UDP-glucose + D-glucose-6-phosphate <=> UDP + Trehalose 6-phosphate in the cytosol. UDPglucose:D-glucose-6-phosphate 1-alpha-D-glucosyltransferase (EC 2.4.1.15), encoded by RTCIAT899_RS02070.

Inositol Metabolism
- H2O + DKDI => H+ + DKH in the cytosol. rxn03931 (EC 3.7.1.-), encoded by RTCIAT899_RS05670.

Nucleotide Metabolism
- AMP + Triphosphate <=> ADP + PPi in the cytosol. adenylate kinase (Inorganic triphosphate), encoded by RTCIAT899_RS07455.

arsenic detoxification (mammals)
- Arsenite [cytosol] <=> Arsenite [extracellular space]. arsenite transporter via uniport, encoded by RTCIAT899_RS26675.

Aminobenzoate degradation
- H2O + 4-Nitrophenyl phosphate => Phosphate + PNP in the cytosol. 4-Nitrophenyl phosphate phosphohydrolase (EC 3.1.3.1, 3.1.3.2, 3.1.3.41), encoded by RTCIAT899_RS29650 and RTCIAT899_RS30660.

superpathway of histidine, purine, and pyrimidine biosynthesis
- S-Dihydroorotate + Ubiquinone-8 => Orotate + Ubiquinol-8 in the cytosol. (S)-dihydroorotate:quinone oxidoreductase (EC 1.3.3.1, 1.3.5.2), encoded by RTCIAT899_RS02950.

Transport, Outer Membrane Porin
- K+ [extracellular space] <=> K+ [cytosol]. Potassium uptake (EC 1.A.1.-.-), encoded by RTCIAT899_RS01160 and RTCIAT899_RS10660.

Respiration
- NADP + H+ + Reducedferredoxin <=> NADPH + Oxidizedferredoxin in the cytosol. Ferredoxin:NADP+ oxidoreductase (EC 1.18.1.2), encoded by RTCIAT899_RS08645.

Alternate Carbon
- S-Adenosyl-L-methionine + trans-Aconitate <=> S-Adenosyl-homocysteine + (E)-3-(Methoxycarbonyl)pent-2-enedioate in the cytosol. S-adenosyl-L-methionine:(E)-prop-1-ene-1,2,3-tricarboxylate 2'-O-methyltransferase (EC 2.1.1.144), encoded by RTCIAT899_RS05125.

pentose phosphate pathway (oxidative branch) I
- NADP + D-glucose-6-phosphate <=> NADPH + H+ + 6-phospho-D-glucono-1-5-lactone in the cytosol. D-glucose-6-phosphate:NADP+ 1-oxidoreductase (EC 1.1.1.363, 1.1.1.49), encoded by RTCIAT899_RS03510 and RTCIAT899_RS05120.

Fatty acid activation
- ATP + CoA + octadecenoate => PPi + AMP + Octadecenoyl-CoA in the cytosol. fatty-acid--CoA ligase (octadecenoate), encoded by RTCIAT899_RS02740 and RTCIAT899_RS28815 and RTCIAT899_RS27655.

Lipid A-core biosynthesis (E. coli K-12)
- 3 H+ + kdo2-lipid a + ADP-L-glycero-D-manno-heptose => ADP + heptosyl-kdo2-lipidA in the cytosol. heptosyltransferase I (LPS core synthesis) (EC 2.4.-.-), no gene assigned.
- ADP-L-glycero-D-manno-heptose + heptosyl-kdo2-lipidA => ADP + heptosyl-heptosyl-kdo2-lipidA in the cytosol. heptosyltransferase II (LPS core synthesis) (EC 2.-.-.-), no gene assigned.

Lipids
- 12 NADPH + Acetyl-CoA + 17 H+ + 6 Malonyl-CoA => 5 H2O + 12 NADP + 7 CoA + 6 CO2 + Myristic acid in the cytosol. b-ketoacyl synthetase (n-C14:0), no gene assigned.

Fatty acid synthesis
- 15 NADPH + Acetyl-CoA + 22 H+ + 8 Malonyl-CoA => 7 H2O + 15 NADP + 9 CoA + 8 CO2 + octadecenoate in the cytosol. b-ketoacyl synthetase (n-C18:1), no gene assigned.

L-lysine biosynthesis I
- Pyruvate + L-Aspartate4-semialdehyde => 2 H2O + H+ + Dihydrodipicolinate in the cytosol. L-Aspartate-4-semialdehyde hydro-lyase (adding pyruvate and cyclizing) (EC 4.2.1.52), no gene assigned.

Teichoic acid biosynthesis
- Isopentenyldiphosphate + all-trans-Hexaprenyl diphosphate => PPi + H+ + all-trans-Heptaprenyl diphosphate in the cytosol. trans-hexaprenyltranstransferase (EC 2.5.1.-, 2.5.1.30), no gene assigned.

Threonine and Lysine Metabolism
- NADPH + NH3 + 2 H+ + tetrahydrodipicolinate => NADP + meso-2,6-Diaminopimelate in the cytosol. diaminopimelate dehydrogenase, no gene assigned.